1262822.0 (lanl/friendlyNets), a genome-scale metabolic model of Clostridium sp. CAG:571: subsystems with one or two reactions
The model file names no subsystems; reactions are grouped by the subsystem or pathway that their identifiers have in BiGG, VMH, KEGG or MetaCyc, so a group may be only a fragment of its pathway.

1. ATP:D-fructose-6-phosphate 1-phosphotransferase, EC 2.7.1.11
   D-fructose-6-phosphate + ATP => D-fructose-1,6-bisphosphate + ADP + H+  (cytosol)
   Genes: CDA16044.1
2. D-fructose-1,6-bisphosphate D-glyceraldehyde-3-phosphate-lyase (glycerone-phosphate-forming), EC 4.1.2.13
   D-fructose-1,6-bisphosphate <=> Glycerone-phosphate + Glyceraldehyde3-phosphate  (cytosol)
   Genes: CDA17092.1
Subsystem: Methane metabolism

1. diphosphate phosphohydrolase, EC 3.6.1.1
   H2O + PPi => 2 Phosphate + H+  (cytosol)
   Genes: CDA16537.1 or CDA16017.1
Subsystem: (aminomethyl)phosphonate degradation

1. ATP:acetate phosphotransferase, EC 2.7.2.1, 2.7.2.15
   Acetate + ATP <=> Acetylphosphate + ADP  (cytosol)
   Genes: CDA15863.1 or CDA15864.1 or CDA15865.1
2. acetyl-CoA:phosphate acetyltransferase, EC 2.3.1.8
   Phosphate + Acetyl-CoA <=> CoA + Acetylphosphate  (cytosol)
   Genes: CDA15859.1 or CDA17056.1 or CDA17054.1
Subsystem: Taurine and hypotaurine metabolism

1. ATP:dephospho-CoA 3'-phosphotransferase, EC 2.7.1.24
   Dephospho-CoA + ATP => ADP + CoA + H+  (cytosol)
   Genes: CDA16793.1
2. CoA:apo-[acyl-carrier-protein] pantetheinephosphotransferase, EC 2.7.8.-, 2.7.8.7
   apo-ACP + CoA <=> Adenosine 3-5-bisphosphate + ACP  (cytosol)
   Genes: CDA16357.1
Subsystem: Pantothenate and CoA biosynthesis

1. acetaldehyde:NAD+ oxidoreductase (CoA-acetylating), EC 1.2.1.10
   Acetaldehyde + NAD + CoA <=> NADH + Acetyl-CoA + H+  (cytosol)
   Genes: CDA16947.1 or CDA16948.1 or CDA16947.1 or CDA16948.1
Subsystem: Phenylalanine metabolism

1. L-Aspartate-4-semialdehyde hydro-lyase (adding pyruvate and cyclizing), EC 4.2.1.52
   L-Aspartate4-semialdehyde + Pyruvate => Dihydrodipicolinate + 2 H2O + H+  (cytosol)
   Genes: CDA16024.1 or CDA16025.1
Subsystem: L-lysine biosynthesis I

1. Superoxide:superoxide oxidoreductase, EC 1.15.1.1
   O2 + H2O2 => 2 O2- + 2 H+  (cytosol)
   Genes: CDA16155.1
Subsystem: superoxide radicals degradation

1. Maltose:phosphate 1-beta-D-glucosyltransferase, EC 2.4.1.8
   Maltose + Phosphate <=> D-Glucose + beta-D-Glucose 1-phosphate  (cytosol)
   Genes: CDA16003.1
2. UDPglucose:D-fructose 2-alpha-D-glucosyltransferase, EC 2.4.1.13
   Sucrose + UDP => D-Fructose + UDP-glucose  (cytosol)
Subsystem: Starch and sucrose metabolism

1. L-Proline:tRNA(Pro) ligase (AMP-forming), EC 6.1.1.15
   tRNA(Pro) + ATP + L-Proline => L-Prolyl-tRNA(Pro) + PPi + AMP + 2 H+  (cytosol)
   Genes: CDA15833.1
Subsystem: Aminoacyl-tRNA biosynthesis

1. pyridoxal-5'-phosphate phosphohydrolase, EC 3.1.3.74
   Pyridoxal phosphate + H2O => Pyridoxal + Phosphate  (cytosol)
   Genes: CDA16457.1
Subsystem: Vitamin B6 metabolism

1. Farnesyl diphosphate:Isopentenyl diphosphate farnesyl cistransferase, EC 2.5.1.-
   Isopentenyldiphosphate + Farnesyldiphosphate => trans,trans,cis-Geranylgeranyl diphosphate + PPi + H+  (cytosol)
   Genes: CDA16130.1
Subsystem: rubber biosynthesis

1. D-Fructose 1-phosphate D-glyceraldehyde-3-phosphate-lyase, EC 4.1.2.13
   D-fructose-1-phosphate <=> D-Glyceraldehyde + Glycerone-phosphate  (cytosol)
   Genes: CDA17092.1
2. ATP:D-fructose 6-phosphotransferase, EC 2.7.1.1, 2.7.1.4
   ATP + D-Fructose => 6-O-phosphonato-beta-D-fructofuranose + ADP + H+  (cytosol)
Subsystem: Fructose and mannose metabolism

1. glutathione gamma-glutamylaminopeptidase, EC 2.3.2.2, 3.4.19.13
   H2O + GSH => L-Glutamate + Cys-Gly  (cytosol)
2. L-cysteinylglycine dipeptidase, EC 3.4.11.1, 3.4.11.2, 3.4.11.23
   Cys-Gly + H2O <=> Glycine + L-Cysteine  (cytosol)
   Genes: CDA16640.1 or CDA16742.1
Subsystem: Glutathione metabolism

1. alanine racemase, EC 5.1.1.1
   L-Alanine <=> D-Alanine  (cytosol)
   Genes: CDA16929.1
2. D-AlanineD-Alanine ligase (ADP-forming), EC 6.3.2.4
   ATP + 2 D-Alanine => ADP + Phosphate + H+ + Ala-Ala  (cytosol)
   Genes: CDA17225.1
Subsystem: D-Alanine metabolism

1. Acetoacetate:CoA ligase (AMP-forming), EC 6.2.1.16
   Acetoacetate + ATP + CoA => Acetoacetyl-CoA + PPi + AMP + H+  (cytosol)
   Genes: CDA15997.1 or CDA16593.1 or CDA17108.1
Subsystem: Butanoate metabolism

1. UDP-N-acetyl-D-glucosamine:undecaprenyl-phosphate N-acetyl-D-glucosamine phosphotransferase, EC 2.7.8.33
   UDP-N-acetylglucosamine + Undecaprenylphosphate <=> Undecaprenyl diphospho N-acetyl-glucosamine + UMP  (cytosol)
   Genes: CDA17159.1
Subsystem: enterobacterial common antigen biosynthesis

1. 1-Deoxy-D-xylulose-5-phosphate pyruvate-lyase (carboxylating), EC 2.2.1.7
   Pyruvate + H+ + Glyceraldehyde3-phosphate => 1-deoxy-D-xylulose5-phosphate + CO2  (cytosol)
   Genes: CDA16660.1 or CDA16666.1
2. ATP:thiamine diphosphotransferase, EC 2.7.6.2
   ATP + Thiamin => AMP + TPP + H+  (cytosol)
Subsystem: Thiamine metabolism

1. ATP:D-glucose 6-phosphotransferase, EC 2.7.1.1, 2.7.1.2
   ATP + D-Glucose => D-glucose-6-phosphate + ADP + H+  (cytosol)
   Genes: CDA16543.1
Subsystem: Streptomycin biosynthesis

1. acyl-coenzyme A ligase, EC 6.2.1.3
   ocdca + ATP + CoA => strcoa + PPi + AMP + H+  (cytosol)
   Genes: CDA15997.1 or CDA16593.1 or CDA17108.1
2. acyl-coenzyme A ligase, EC 6.2.1.3
   Myristic acid + ATP + CoA => Myristoyl-CoA + PPi + AMP + H+  (cytosol)
   Genes: CDA15997.1 or CDA16593.1 or CDA17108.1
Subsystem: long-chain fatty acid activation

1. Glycerol:NAD+ oxidoreductase, EC 1.1.1.-, 1.1.1.1, 1.1.1.21
   NAD + Glycerol <=> NADH + H+ + D-Glyceraldehyde  (cytosol)
   Genes: CDA16947.1 or CDA16948.1
2. D-Glyceraldehyde:NAD+ oxidoreductase, EC 1.2.1.3
   H2O + NAD + D-Glyceraldehyde => NADH + 2 H+ + Glycerate  (cytosol)
Subsystem: Glycerolipid metabolism

1. (R)-3-Hydroxytetradecanoly-[acyl-carrier-protein]:UDP-N-acetyl-glucosamine 3-O-(3-hydroxytetradecanoyl)transferase, EC 2.3.1.129
   UDP-N-acetylglucosamine + H+ + HMA => UDP-3-O-(beta-hydroxymyristoyl)-N-acetylglucosamine + ACP  (cytosol)
   Genes: CDA16918.1
Subsystem: Lipopolysaccharide biosynthesis

1. acyl-[acyl-carrier-protein] synthetase  (n-C10:0), EC 6.2.1.20
   Decanoate + ATP + ACP => PPi + AMP + H+ + Decanoyl-ACP  (cytosol)
   Genes: CDA16918.1
Subsystem: 9-decynoate biosynthesis

1. ATP:Sedoheptulose 7-phosphate 1-phosphotransferase, EC 2.7.1.11
   ATP + Sedoheptulose7-phosphate => ADP + H+ + Sedoheptulose 1,7-bisphosphate  (cytosol)
   Genes: CDA16044.1
Subsystem: sedoheptulose bisphosphate bypass

1. rxn43581_c0, EC 1.17.7.3
   Oxidized-flavodoxins + H2O + 1-Hydroxy-2-methyl-2-butenyl 4-diphosphate <=> 2-C-methyl-D-erythritol2-4-cyclodiphosphate + Reduced-flavodoxins + 2 H+  (cytosol)
   Genes: CDA16869.1 or CDA16868.1
Subsystem: methylerythritol phosphate pathway I

1. maltodextrin phosphorylase, EC 2.4.1.1
   Phosphate + Maltotetraose => Amylotriose + Glucose-1-phosphate  (cytosol)
   Genes: CDA16003.1
Subsystem: glycogen degradation I

1. carbamate hydro-lyase, EC 3.5.1.110, 4.2.1.104
   Carbamate + 2 H+ => CO2 + NH3  (cytosol)
2. nitric-oxide:ferricytochrome-c oxidoreductase, EC 1.7.2.1
   Cytochrome c2+ + 2 H+ + Nitrite => Cytochrome c3+ + NO + H2O  (cytosol)
Subsystem: Nitrogen metabolism

1. L-glutamate 5-semialdehyde dehydratase (spontaneous)
   L-Glutamate5-semialdehyde => 1-Pyrroline-5-carboxylate + H2O + H+  (cytosol)
Subsystem: Arginine and proline metabolism

1. 6-Amino-2-oxohexanoate cyclation
   2-Oxo-6-aminocaproate => delta1-Piperideine-2-carboxylate + H2O + H+  (cytosol)
Subsystem: Lysine degradation

1. 2-Oxo-4-methyl-3-carboxypentanoate decarboxylation
   2-isopropyl-3-oxosuccinate + H+ => 4MOP + CO2  (cytosol)
Subsystem: Valine, leucine and isoleucine biosynthesis

1. rxn02989
   2-Amino-3-carboxymuconate semialdehyde => Quinolinate + H2O  (cytosol)
Subsystem: Tryptophan metabolism

1. RXN-8243
   H2O2 + 2-Oxo-6-aminocaproate => 5-Aminopentanoate + H2O + CO2  (cytosol)
Subsystem: L-lysine degradation VII

1. Acetyl-CoA:acetyl-CoA C-acetyltransferase, EC 2.3.1.9
   2 Acetyl-CoA => CoA + Acetoacetyl-CoA  (cytosol)
Subsystem: Fatty Acid Degradation

1. UDP-N-acetyl-D-mannosamine:N-acetyl-beta-D-glucosaminyldiphosphoundecaprenol beta-1,4-N-acetylmannosaminyltransferase, EC 2.4.1.187
   UDP-N-acetyl-D-mannosamine + Undecaprenyl diphospho N-acetyl-glucosamine => UDP + N-Acetyl-beta-D-mannosaminyl-1,4-N-acetyl-D- glucosaminyldiphosphoundecaprenol  (cytosol)
Subsystem: poly(ribitol phosphate) wall teichoic acid biosynthesis I (B. subtilis)

1. ATP:riboflavin 5'-phosphotransferase, EC 2.7.1.26
   ATP + Riboflavin => ADP + FMN + H+  (cytosol)
2. ATP:FMN adenylyltransferase, EC 2.7.7.2
   ATP + FMN => PPi + FAD  (cytosol)
Subsystem: Riboflavin metabolism

1. S-adenosyl-L-methionine:sarcosine N-methyltransferase, EC 2.1.1.-, 2.1.1.156, 2.1.1.157
   Dimethylglycine + S-Adenosyl-homocysteine + H+ => Sarcosine + S-Adenosyl-L-methionine  (cytosol)
Subsystem: glycine betaine biosynthesis IV (from glycine)

1. S-Adenosyl-L-methionine:8-amino-7-oxononanoate aminotransferase, EC 2.6.1.62
   8-Amino-7-oxononanoate + S-Adenosyl-L-methionine => 7-8-Diaminononanoate + S-Adenosyl-4-methylthio-2-oxobutanoate  (cytosol)
2. 7,8-Diaminononanoate:carbon-dioxide cyclo-ligase, EC 6.3.3.3
   ATP + CO2 + 7-8-Diaminononanoate => ADP + Phosphate + 3 H+ + Dethiobiotin  (cytosol)
Subsystem: Biotin metabolism

1. pyridoxal 5'-phosphate synthase (glutamine hydrolyzing), EC 4.3.3.6
   L-Glutamine + ribose-5-phosphate + Glyceraldehyde3-phosphate => 3 H2O + Phosphate + Pyridoxal phosphate + L-Glutamate + H+  (cytosol)
Subsystem: pyridoxal 5'-phosphate biosynthesis II

1. rxn47267_c0, EC 6.3.2.aa
   ATP + L-Glutamate + UDP-N-acetylmuramoyl-L-alanine => UDP-N-acetyl-alpha-D-muramoyl-L-alanyl-L-glutamate + ADP + Phosphate + H+  (cytosol)
2. rxn41387_c0, EC 5.1.1.e
   H2O + ATP + UDP-N-acetyl-alpha-D-muramoyl-L-alanyl-L-glutamate => PPi + AMP + 2 H+ + UDP-N-acetylmuramoyl-L-alanyl-D-glutamate  (cytosol)
Subsystem: UDP-N-acetylmuramoyl-pentapeptide biosynthesis III (meso-diaminopimelate containing)

1. rxn47875_c0
   L-Cysteine => H+ + H2S + Dehydroalanine  (cytosol)
Subsystem: L-cysteine degradation II

1. R08677, EC 1.13.11.18
   GSH + S => S-Sulfanylglutathione  (cytosol)
Subsystem: sulfur oxidation II (Fe+3-dependent)

1. S-sulfanylglutathione:oxygen oxidoreductase, EC 1.13.11.18
   H2O + O2 + S-Sulfanylglutathione => GSH + H+ + Sulfite  (cytosol)
Subsystem: sulfide oxidation III (persulfide dioxygenase)

1. coupling factors (F0, F1 and CF1), EC 3.6.3.14, 7.1.2.2
   ADP [cytosol] + Phosphate [cytosol] + 4 H+ [extracellular space] => H2O [cytosol] + ATP [cytosol] + 3 H+ [cytosol]
Subsystem: ATP biosynthesis